Nitrogen cycle - Aneurinibacillus sp. XH2
KEGG pathway anx01310
Organism: Aneurinibacillus sp. XH2 (Prokaryotes > Bacteria > Bacilli > Aneurinibacillus)
Derived from the reference map by orthology, which does not show that the pathway is active here.
Class: Pathway map

[Reactions]
  Nitrite => Ammonia. Ammonia + 2 H2O + 6 Oxidized ferredoxin <=> Nitrite + 6 Reduced ferredoxin + 6 H+ (R00790, EC 1.7.7.1). Catalysed by ferredoxin-nitrite reductase: ACH33_15550.
